KBase model GCF_000179635.2: Pentose and glucuronate interconversions
Organism: Hominimerdicola alba 7 = DSM 20455
10 reactions and 10 genes.
The model file names no subsystems; reactions are grouped by the subsystem or pathway that their identifiers have in BiGG, VMH, KEGG or MetaCyc, so a group may be only a fragment of its pathway.

1. ATP:D-xylulose 5-phosphotransferase, EC 2.7.1.17
   ATP + D-Lyxulose <=> ADP + H+ + D-Xylulose5-phosphate  (cytosol)
   Genes: RUMAL_RS14505

2. L-ribulose-5-phosphate 4-epimerase, EC 5.1.3.4
   L-ribulose-5-phosphate <=> D-Xylulose5-phosphate  (cytosol)
   Genes: RUMAL_RS14360

3. ATP:D-ribulose 5-phosphotransferase, EC 2.7.1.16, 2.7.1.47
   ATP + D-Ribulose <=> ADP + H+ + D-Ribulose5-phosphate  (cytosol)
   Genes: RUMAL_RS14375

4. D-Galacturonate aldose-ketose-isomerase, EC 5.3.1.12
   D-Galacturonate <=> D-Tagaturonate  (cytosol)
   Genes: RUMAL_RS00960 and RUMAL_RS11020

5. D-Altronate:NAD+ 3-oxidoreductase, EC 1.1.1.58
   NAD + D-Altronate <=> NADH + H+ + D-Tagaturonate  (cytosol)
   Genes: RUMAL_RS11030

6. ATP:L-ribulose 5-phosphotransferase, EC 2.7.1.16
   ATP + L-Ribulose <=> ADP + H+ + L-ribulose-5-phosphate  (cytosol)
   Genes: RUMAL_RS14375

7. D-Mannonate:NAD+ 5-oxidoreductase, EC 1.1.1.57
   NAD + D-Mannonate <=> NADH + H+ + D-Fructuronate  (cytosol)
   Genes: RUMAL_RS00945

8. D-glucuronate aldose-ketose-isomerase, EC 5.3.1.12
   Glucuronate <=> D-Fructuronate  (cytosol)
   Genes: RUMAL_RS00960 and RUMAL_RS11020

9. L-Arabitol:NADP+ 1-oxidoreductase, EC 1.1.1.21
   NADP + L-Lyxitol <=> NADPH + H+ + L-Arabinose  (cytosol)
   Genes: RUMAL_RS04115 and RUMAL_RS06550

10. D-mannonate hydro-lyase, EC 4.2.1.8
   D-Mannonate => H2O + 2-keto-3-deoxygluconate  (cytosol)
   Genes: RUMAL_RS00965